One subsystem of L_lactis_310 (DriesClose/Validation-PaRMMoSaHN), a genome-scale metabolic model of an organism or community that the file does not name: 24 reactions and 1 gene.

1. 2,5-dioxopentanoate:NADP+ 5-oxidoreductase, EC 1.2.1.3, 1.1.1.70
   H2O + NADP + 2,5-Dioxopentanoate ⇌ 2 H+ + 2-Oxoglutarate + NADPH  (cytosol)
   Genes: MAHDIM_12250

2. Acetaldehyde:NAD+ oxidoreductase, EC 1.2.1.3, 1.1.1.70
   H2O + NAD + Acetaldehyde → 2 H+ + NADH + Acetate  (cytosol)
   Genes: MAHDIM_12250

3. 3-aminopropanal:NAD+ oxidoreductase, EC 1.2.1.3, 1.1.1.70
   2 H+ + NADH + beta-Alanine ⇌ H2O + NAD + 3-Aminopropanal  (cytosol)
   Genes: MAHDIM_12250

4. D-Glyceraldehyde:NAD+ oxidoreductase, EC 1.2.1.3, 1.1.1.70
   H2O + NAD + D-Glyceraldehyde → 2 H+ + NADH + Glycerate  (cytosol)
   Genes: MAHDIM_12250

5. 4-Aminobutyraldehyde:NAD+ oxidoreductase, EC 1.2.1.3, 1.1.1.70
   H2O + NADP + 4-Aminobutanal → 2 H+ + NADPH + GABA  (cytosol)
   Genes: MAHDIM_12250

6. 4-aminobutanal:NAD+ 1-oxidoreductase, EC 1.2.1.3, 1.1.1.70
   H2O + NAD + 4-Aminobutanal → 2 H+ + NADH + GABA  (cytosol)
   Genes: MAHDIM_12250

7. Indole-3-acetaldehyde:NAD+ oxidoreductase, EC 1.2.1.3, 1.1.1.70
   H2O + NAD + Indoleacetaldehyde ⇌ 2 H+ + NADH + Indoleacetate  (cytosol)
   Genes: MAHDIM_12250

8. 2-Propyn-1-al:NAD+ oxidoreductase, EC 1.2.1.3, 1.1.1.70
   H2O + NAD + 2-Propyn-1-al ⇌ 2 H+ + NADH + Propynoate  (cytosol)
   Genes: MAHDIM_12250

9. D-Glucuronolactone:NAD+ oxidoreductase, EC 1.2.1.3, 1.1.1.70
   2 H2O + NAD + Glucurone → 3 H+ + NADH + D-Glucarate  (cytosol)
   Genes: MAHDIM_12250

10. 4-Trimethylammoniobutanal:NAD+ 1-oxidoreductase, EC 1.2.1.3, 1.1.1.70
   H2O + NAD + 4-Trimethylammoniobutanal ⇌ 2 H+ + NADH + gamma-butyrobetaine  (cytosol)
   Genes: MAHDIM_12250

11. 3,4-Dihydroxyphenylacetaldehyde:NAD+ oxidoreductase, EC 1.2.1.3, 1.1.1.70
   H2O + NAD + Protocatechuatealdehyde ⇌ 2 H+ + NADH + Homoprotocatechuate  (cytosol)
   Genes: MAHDIM_12250

12. (S)-Methylmalonate semialdehyde:NAD+ oxidoreductase, EC 1.2.1.3, 1.1.1.70
   H2O + NAD + 3-Oxo-2-methylpropanoate ⇌ 2 H+ + NADH + Methylmalonate  (cytosol)
   Genes: MAHDIM_12250

13. Imidazole acetaldehyde:NAD+ oxidoreductase, EC 1.2.1.3, 1.1.1.70
   H2O + NAD + Imidazole acetaldehyde ⇌ 2 H+ + NADH + 4-Imidazoleacetate  (cytosol)
   Genes: MAHDIM_12250

14. 3alpha,7alpha-Dihydroxy-5beta-cholestan-26-al:NAD+ oxidoreductase, EC 1.2.1.3, 1.1.1.70
   H2O + NAD + 3alpha,7alpha-Dihydroxy-5beta-cholestan-26-al ⇌ 2 H+ + NADH + 3alpha,7alpha-Dihydroxy-5beta-cholestanate  (cytosol)
   Genes: MAHDIM_12250

15. 3,4-Dihydroxymandelaldehyde:NAD+ oxidoreductase, EC 1.2.1.3, 1.1.1.70
   H2O + NAD + 3,4-Dihydroxymandelaldehyde ⇌ 2 H+ + NADH + Dihydroxymandelic acid  (cytosol)
   Genes: MAHDIM_12250

16. 3-Methoxy-4-hydroxyphenylglycolaldehyde:NAD+ oxidoreductase, EC 1.2.1.3, 1.1.1.70
   H2O + NAD + 3-Methoxy-4-hydroxyphenylglycolaldehyde ⇌ 2 H+ + NADH + Vanillylmandelic acid  (cytosol)
   Genes: MAHDIM_12250

17. 5-Hydroxyindoleacetaldehyde:NAD+ oxidoreductase, EC 1.2.1.3, 1.1.1.70
   H2O + NAD + 5-Hydroxyindoleacetaldehyde ⇌ 2 H+ + NADH + 5-Hydroxyindoleacetate  (cytosol)
   Genes: MAHDIM_12250

18. N4-Acetylaminobutanal:NAD+ oxidoreductase, EC 1.2.1.3, 1.1.1.70
   H2O + NAD + N4-Acetylaminobutanal ⇌ 2 H+ + NADH + 4-Acetamidobutanoate  (cytosol)
   Genes: MAHDIM_12250

19. Chloroacetaldehyde:NAD+ oxidoreductase, EC 1.2.1.3, 1.1.1.70
   H2O + NAD + 2-Chloroethanal ⇌ 2 H+ + NADH + Chloroacetic acid  (cytosol)
   Genes: MAHDIM_12250

20. Aldehyde:NAD+ oxidoreductase, EC 1.2.1.3, 1.1.1.70
   H2O + NAD + Perillaldehyde ⇌ 2 H+ + NADH + Perillic acid  (cytosol)
   Genes: MAHDIM_12250

21. 1-octanal dehydrogenase (NAD+), EC 1.2.1.3, 1.1.1.70
   H2O + NAD + octanal ⇌ 2 H+ + NADH + octanoate  (cytosol)
   Genes: MAHDIM_12250

22. fatty aldehyde dehydrogenase, EC 1.2.1.3, 1.1.1.70
   H2O + NAD + 1-Octanal ⇌ 2 H+ + NADH + octanoate  (cytosol)
   Genes: MAHDIM_12250

23. 3-Butyn-1-al:NAD+ oxidoreductase, EC 1.2.1.3, 1.1.1.70
   H2O + NAD + 3-Butyn-1-al ⇌ 2 H+ + NADH + 3-Butynoate  (cytosol)
   Genes: MAHDIM_12250

24. ALDEHYDE DEHYDROGENASE, EC 1.2.1.3, 1.1.1.70
   H2O + NAD + 2-Oxopropanal → 2 H+ + Pyruvate + NADH  (cytosol)
   Genes: MAHDIM_12250

Subsystem: fatty acid alpha-oxidation I (plants)